# Cobalamin transport and metabolism - Mycobacterium tuberculosis CAS/NITR204
KEGG pathway mtuc04980
Organism: Mycobacterium tuberculosis CAS/NITR204 (Prokaryotes > Bacteria > Actinomycetota > Mycobacterium)
The steps and any description are KEGG's general ones. This genome's genes are matched to them by orthology.
Class: Organismal Systems > Digestive system

## Interactions and regulation (reference wiring, genes placed by orthology)
* Key: -> activation, -| inhibition, => induced expression, =| repressed expression, --- binding, -+- dissociation, ..> indirect effect, -/- lost interaction, ... state change.
* J113_09155 [MMAB] -> Cob(II)alamin (binding/association)

## Genes
* J113_09155: hypothetical protein [K00798; EC 2.5.1.17]
* J113_14720: 5-methyltetrahydrofolate--homocystein methyltransferase [K00548; EC 2.1.1.13]
